SRR9206035.asm1 (Gibbons-Lab/2021_microbiome_course_data): Tyrosine, Tryptophan, and Phenylalanine Metabolism
Organism: an organism or community that the file does not name
18 reactions and 16 genes.
The model file names no subsystems; reactions are grouped by the subsystem or pathway that their identifiers have in BiGG, VMH, KEGG or MetaCyc, so a group may be only a fragment of its pathway.

reaction | equation | compartment | EC | gene rule | PMID
DDPA: 3-deoxy-D-arabino-heptulosonate 7-phosphate synthetase | D-Erythrose 4-phosphate + H2O + Phosphoenolpyruvate → 2-Dehydro-3-deoxy-D-arabino-heptonate 7-phosphate + Phosphate | cytosol | 2.5.1.54 | k141_25_95 | -
DHQS: 3-dehydroquinate synthase | 2-Dehydro-3-deoxy-D-arabino-heptonate 7-phosphate → 3-Dehydroquinate + Phosphate | cytosol | 4.2.3.4 | k141_33_126 | -
DHQTi: 3-dehydroquinate dehydratase, irreversible | 3-Dehydroquinate → 3-Dehydroshikimate + H2O | cytosol | 4.2.1.10 | k141_10_56 or k141_25_173 or k141_33_126 | -
SHK3Dr: Shikimate dehydrogenase | 3-Dehydroshikimate + H+ + NADPH ⇌ NADP+ + Shikimate | cytosol | 1.1.1.25, 1.1.1.282 | k141_33_126 or k141_62_40 | -
SHKK: Shikimate kinase | ATP + Shikimate → ADP + H+ + Shikimate 5-phosphate | cytosol | 2.7.1.71 | k141_21_174 or k141_33_126 | -
PSCVT: 3-phosphoshikimate 1-carboxyvinyltransferase | Phosphoenolpyruvate + Shikimate 5-phosphate ⇌ 5-O-(1-Carboxyvinyl)-3-phosphoshikimate + Phosphate | cytosol | 2.5.1.19 | k141_10_18 or k141_33_126 | -
CHORS: Chorismate synthase | 5-O-(1-Carboxyvinyl)-3-phosphoshikimate → Chorismate + Phosphate | cytosol | 4.2.3.5 | k141_10_17 | -
CHORM: Chorismate mutase | Chorismate → Prephenate | cytosol | 5.4.99.5 | k141_25_95 or k141_25_96 | -
PPND: Prephenate dehydrogenase | NAD+ + Prephenate → 3-(4-Hydroxyphenyl)pyruvate + CO2 + NADH | cytosol | 1.3.1.12 | k141_10_18 or k141_8_11 | -
TYRTA: Tyrosine transaminase | 2-Oxoglutarate + L-Tyrosine ⇌ 3-(4-Hydroxyphenyl)pyruvate + L-Glutamate | cytosol | 2.6.1.1, 2.6.1.5, 2.6.1.57, 2.6.1.9 | k141_21_30 or k141_22_157 or k141_45_24 or k141_45_40 | -
PHETA1: Phenylalanine transaminase | 2-Oxoglutarate + L-Phenylalanine ⇌ L-Glutamate + Phenylpyruvate | cytosol | 2.6.1.1, 2.6.1.5, 2.6.1.57, 2.6.1.9 | k141_21_30 or k141_22_157 or k141_45_24 or k141_45_40 | -
PPNDH: Prephenate dehydratase | H+ + Prephenate → CO2 + H2O + Phenylpyruvate | cytosol | 4.2.1.51, 4.2.1.91 | k141_25_96 | -
ANPRT: Anthranilate phosphoribosyltransferase | Anthranilate + 5-Phospho-alpha-D-ribose 1-diphosphate → Diphosphate + N-(5-Phospho-D-ribosyl)anthranilate | cytosol | 2.4.2.18 | - | -
PRAIi: Phosphoribosylanthranilate isomerase (irreversible) | N-(5-Phospho-D-ribosyl)anthranilate → 1-(2-Carboxyphenylamino)-1-deoxy-D-ribulose 5-phosphate | cytosol | 5.3.1.24 | - | -
IGPS: Indole-3-glycerol-phosphate synthase | 1-(2-Carboxyphenylamino)-1-deoxy-D-ribulose 5-phosphate + H+ → C'-(3-Indolyl)-glycerol 3-phosphate + CO2 + H2O | cytosol | 4.1.1.48 | - | -
TRPS1: Tryptophan synthase (indoleglycerol phosphate) | C'-(3-Indolyl)-glycerol 3-phosphate + L-Serine → Glyceraldehyde 3-phosphate + H2O + L-Tryptophan | cytosol | 4.2.1.20 | - | -
TRPAS2: Tryptophanase (L-tryptophan) | H2O + L-Tryptophan ⇌ Indole + Ammonium + Pyruvate | cytosol | 4.1.99.1 | k141_25_288 | -
TRPS2: Tryptophan synthase (indole) | Indole + L-Serine → H2O + L-Tryptophan | cytosol | 4.2.1.122, 4.2.1.20 | k141_62_68 | -